ecModel_batch (SysBioChalmers/EnzymeConstrained_humanModels): Leukotriene metabolism (part 9 of 11)
Organism: Homo sapiens
2101 reactions and 206 genes.

1594. (reversible) (No7)
   0.0095785 prot_Q9UKU0 [extracellular] + pmet_HMR_1158_REV [mitochondria] -> 5-oxo-12(R)-hydroxy-eicosa-(8E,10E,14Z)-trienoyl-CoA [mitochondria] + AMP [mitochondria] + PPi [mitochondria]
   Genes: ACSL6

1595. (reversible) (No8)
   0.0095785 prot_Q9ULC5 [extracellular] + pmet_HMR_1158_REV [mitochondria] -> 5-oxo-12(R)-hydroxy-eicosa-(8E,10E,14Z)-trienoyl-CoA [mitochondria] + AMP [mitochondria] + PPi [mitochondria]
   Genes: ACSL5

1596. (reversible) (No9)
   0.0095785 prot_A0A087WXM9 [extracellular] + pmet_HMR_1158_REV [mitochondria] -> 5-oxo-12(R)-hydroxy-eicosa-(8E,10E,14Z)-trienoyl-CoA [mitochondria] + AMP [mitochondria] + PPi [mitochondria]
   Genes: MEIKIN

1597. (reversible) (No2)
   2.2694e-06 prot_P10635 [extracellular] + pmet_HMR_1154_REV [mitochondria] -> 6,7-dihydro-5-oxo-LTB4 [mitochondria] + H+ [mitochondria] + NADPH [mitochondria]
   Genes: CYP2D6

1598. (reversible) (No3)
   2.2694e-06 prot_P20815 [extracellular] + pmet_HMR_1154_REV [mitochondria] -> 6,7-dihydro-5-oxo-LTB4 [mitochondria] + H+ [mitochondria] + NADPH [mitochondria]
   Genes: CYP3A5

1599. (reversible) (No4)
   2.2694e-06 prot_P33260 [extracellular] + pmet_HMR_1154_REV [mitochondria] -> 6,7-dihydro-5-oxo-LTB4 [mitochondria] + H+ [mitochondria] + NADPH [mitochondria]
   Genes: CYP2C18

1600. (reversible) (No5)
   6.5669e-06 prot_P05181 [extracellular] + pmet_HMR_1154_REV [mitochondria] -> 6,7-dihydro-5-oxo-LTB4 [mitochondria] + H+ [mitochondria] + NADPH [mitochondria]
   Genes: CYP2E1

1601. (reversible) (No6)
   2.2694e-06 prot_P51589 [extracellular] + pmet_HMR_1154_REV [mitochondria] -> 6,7-dihydro-5-oxo-LTB4 [mitochondria] + H+ [mitochondria] + NADPH [mitochondria]
   Genes: CYP2J2

1602. (reversible) (No7)
   5.3163e-06 prot_P11511 [extracellular] + pmet_HMR_1154_REV [mitochondria] -> 6,7-dihydro-5-oxo-LTB4 [mitochondria] + H+ [mitochondria] + NADPH [mitochondria]
   Genes: CYP19A1

1603. (reversible) (No8)
   2.2694e-06 prot_Q16678 [extracellular] + pmet_HMR_1154_REV [mitochondria] -> 6,7-dihydro-5-oxo-LTB4 [mitochondria] + H+ [mitochondria] + NADPH [mitochondria]
   Genes: CYP1B1

1604. (reversible) (No9)
   6.5669e-06 prot_P11712 [extracellular] + pmet_HMR_1154_REV [mitochondria] -> 6,7-dihydro-5-oxo-LTB4 [mitochondria] + H+ [mitochondria] + NADPH [mitochondria]
   Genes: CYP2C9

1605. (reversible) (No10)
   2.2694e-06 prot_P10632 [extracellular] + pmet_HMR_1154_REV [mitochondria] -> 6,7-dihydro-5-oxo-LTB4 [mitochondria] + H+ [mitochondria] + NADPH [mitochondria]
   Genes: CYP2C8

1606. (reversible) (No11)
   2.2694e-06 prot_P04798 [extracellular] + pmet_HMR_1154_REV [mitochondria] -> 6,7-dihydro-5-oxo-LTB4 [mitochondria] + H+ [mitochondria] + NADPH [mitochondria]
   Genes: CYP1A1

1607. (reversible) (No12)
   2.2694e-06 prot_P05177 [extracellular] + pmet_HMR_1154_REV [mitochondria] -> 6,7-dihydro-5-oxo-LTB4 [mitochondria] + H+ [mitochondria] + NADPH [mitochondria]
   Genes: CYP1A2

1608. (reversible) (No13)
   2.2694e-06 prot_P13584 [extracellular] + pmet_HMR_1154_REV [mitochondria] -> 6,7-dihydro-5-oxo-LTB4 [mitochondria] + H+ [mitochondria] + NADPH [mitochondria]
   Genes: CYP4B1

1609. (reversible) (No14)
   2.2694e-06 prot_Q7Z449 [extracellular] + pmet_HMR_1154_REV [mitochondria] -> 6,7-dihydro-5-oxo-LTB4 [mitochondria] + H+ [mitochondria] + NADPH [mitochondria]
   Genes: CYP2U1

1610. (reversible) (No15)
   6.5669e-06 prot_P08684 [extracellular] + pmet_HMR_1154_REV [mitochondria] -> 6,7-dihydro-5-oxo-LTB4 [mitochondria] + H+ [mitochondria] + NADPH [mitochondria]
   Genes: CYP3A4

1611. (reversible) (No16)
   2.2694e-06 prot_P24462 [extracellular] + pmet_HMR_1154_REV [mitochondria] -> 6,7-dihydro-5-oxo-LTB4 [mitochondria] + H+ [mitochondria] + NADPH [mitochondria]
   Genes: CYP3A7

1612. (reversible) (No17)
   6.5669e-06 prot_P33261 [extracellular] + pmet_HMR_1154_REV [mitochondria] -> 6,7-dihydro-5-oxo-LTB4 [mitochondria] + H+ [mitochondria] + NADPH [mitochondria]
   Genes: CYP2C19

1613. (reversible) (No18)
   2.2694e-06 prot_Q96SQ9 [extracellular] + pmet_HMR_1154_REV [mitochondria] -> 6,7-dihydro-5-oxo-LTB4 [mitochondria] + H+ [mitochondria] + NADPH [mitochondria]
   Genes: CYP2S1

1614. (reversible) (No19)
   6.5669e-06 prot_Q9HBI6 [extracellular] + pmet_HMR_1154_REV [mitochondria] -> 6,7-dihydro-5-oxo-LTB4 [mitochondria] + H+ [mitochondria] + NADPH [mitochondria]
   Genes: CYP4F11

1615. (reversible) (No20)
   2.2694e-06 prot_Q86W10 [extracellular] + pmet_HMR_1154_REV [mitochondria] -> 6,7-dihydro-5-oxo-LTB4 [mitochondria] + H+ [mitochondria] + NADPH [mitochondria]
   Genes: CYP4Z1

1616. (reversible) (No21)
   2.2694e-06 prot_Q9HCS2 [extracellular] + pmet_HMR_1154_REV [mitochondria] -> 6,7-dihydro-5-oxo-LTB4 [mitochondria] + H+ [mitochondria] + NADPH [mitochondria]
   Genes: CYP4F12

1617. (reversible) (No22)
   2.2694e-06 prot_Q8N118 [extracellular] + pmet_HMR_1154_REV [mitochondria] -> 6,7-dihydro-5-oxo-LTB4 [mitochondria] + H+ [mitochondria] + NADPH [mitochondria]
   Genes: CYP4X1

1618. (reversible) (No23)
   2.2694e-06 prot_P98187 [extracellular] + pmet_HMR_1154_REV [mitochondria] -> 6,7-dihydro-5-oxo-LTB4 [mitochondria] + H+ [mitochondria] + NADPH [mitochondria]
   Genes: CYP4F8

1619. (reversible) (No24)
   6.5669e-06 prot_P20813 [extracellular] + pmet_HMR_1154_REV [mitochondria] -> 6,7-dihydro-5-oxo-LTB4 [mitochondria] + H+ [mitochondria] + NADPH [mitochondria]
   Genes: CYP2B6

1620. (reversible) (No25)
   2.2694e-06 prot_P24903 [extracellular] + pmet_HMR_1154_REV [mitochondria] -> 6,7-dihydro-5-oxo-LTB4 [mitochondria] + H+ [mitochondria] + NADPH [mitochondria]
   Genes: CYP2F1

1621. (reversible) (No26)
   2.2694e-06 prot_Q16696 [extracellular] + pmet_HMR_1154_REV [mitochondria] -> 6,7-dihydro-5-oxo-LTB4 [mitochondria] + H+ [mitochondria] + NADPH [mitochondria]
   Genes: CYP2A13

1622. (reversible) (No27)
   2.2694e-06 prot_P20853 [extracellular] + pmet_HMR_1154_REV [mitochondria] -> 6,7-dihydro-5-oxo-LTB4 [mitochondria] + H+ [mitochondria] + NADPH [mitochondria]
   Genes: CYP2A7

1623. (reversible) (No28)
   6.5669e-06 prot_P11509 [extracellular] + pmet_HMR_1154_REV [mitochondria] -> 6,7-dihydro-5-oxo-LTB4 [mitochondria] + H+ [mitochondria] + NADPH [mitochondria]
   Genes: CYP2A6

1624. (No2)
   2.1786e-05 prot_P10635 [extracellular] + pmet_HMR_1154 [mitochondria] -> 6,7-dihydro-LTB4 [mitochondria] + NADP+ [mitochondria]
   Genes: CYP2D6

1625. (No3)
   2.1786e-05 prot_P20815 [extracellular] + pmet_HMR_1154 [mitochondria] -> 6,7-dihydro-LTB4 [mitochondria] + NADP+ [mitochondria]
   Genes: CYP3A5

1626. (No4)
   2.1786e-05 prot_P33260 [extracellular] + pmet_HMR_1154 [mitochondria] -> 6,7-dihydro-LTB4 [mitochondria] + NADP+ [mitochondria]
   Genes: CYP2C18

1627. (No5)
   1.177e-05 prot_P05181 [extracellular] + pmet_HMR_1154 [mitochondria] -> 6,7-dihydro-LTB4 [mitochondria] + NADP+ [mitochondria]
   Genes: CYP2E1

1628. (No6)
   2.1786e-05 prot_P51589 [extracellular] + pmet_HMR_1154 [mitochondria] -> 6,7-dihydro-LTB4 [mitochondria] + NADP+ [mitochondria]
   Genes: CYP2J2

1629. (No7)
   5.3163e-06 prot_P11511 [extracellular] + pmet_HMR_1154 [mitochondria] -> 6,7-dihydro-LTB4 [mitochondria] + NADP+ [mitochondria]
   Genes: CYP19A1

1630. (No8)
   2.1786e-05 prot_Q16678 [extracellular] + pmet_HMR_1154 [mitochondria] -> 6,7-dihydro-LTB4 [mitochondria] + NADP+ [mitochondria]
   Genes: CYP1B1

1631. (No9)
   1.177e-05 prot_P11712 [extracellular] + pmet_HMR_1154 [mitochondria] -> 6,7-dihydro-LTB4 [mitochondria] + NADP+ [mitochondria]
   Genes: CYP2C9

1632. (No10)
   2.1786e-05 prot_P10632 [extracellular] + pmet_HMR_1154 [mitochondria] -> 6,7-dihydro-LTB4 [mitochondria] + NADP+ [mitochondria]
   Genes: CYP2C8

1633. (No11)
   2.1786e-05 prot_P04798 [extracellular] + pmet_HMR_1154 [mitochondria] -> 6,7-dihydro-LTB4 [mitochondria] + NADP+ [mitochondria]
   Genes: CYP1A1

1634. (No12)
   2.1786e-05 prot_P05177 [extracellular] + pmet_HMR_1154 [mitochondria] -> 6,7-dihydro-LTB4 [mitochondria] + NADP+ [mitochondria]
   Genes: CYP1A2

1635. (No13)
   2.1786e-05 prot_P13584 [extracellular] + pmet_HMR_1154 [mitochondria] -> 6,7-dihydro-LTB4 [mitochondria] + NADP+ [mitochondria]
   Genes: CYP4B1

1636. (No14)
   2.1786e-05 prot_Q7Z449 [extracellular] + pmet_HMR_1154 [mitochondria] -> 6,7-dihydro-LTB4 [mitochondria] + NADP+ [mitochondria]
   Genes: CYP2U1

1637. (No15)
   2.1786e-05 prot_P08684 [extracellular] + pmet_HMR_1154 [mitochondria] -> 6,7-dihydro-LTB4 [mitochondria] + NADP+ [mitochondria]
   Genes: CYP3A4

1638. (No16)
   2.1786e-05 prot_P24462 [extracellular] + pmet_HMR_1154 [mitochondria] -> 6,7-dihydro-LTB4 [mitochondria] + NADP+ [mitochondria]
   Genes: CYP3A7

1639. (No17)
   1.177e-05 prot_P33261 [extracellular] + pmet_HMR_1154 [mitochondria] -> 6,7-dihydro-LTB4 [mitochondria] + NADP+ [mitochondria]
   Genes: CYP2C19

1640. (No18)
   2.1786e-05 prot_Q96SQ9 [extracellular] + pmet_HMR_1154 [mitochondria] -> 6,7-dihydro-LTB4 [mitochondria] + NADP+ [mitochondria]
   Genes: CYP2S1

1641. (No19)
   0.0006065 prot_Q9HBI6 [extracellular] + pmet_HMR_1154 [mitochondria] -> 6,7-dihydro-LTB4 [mitochondria] + NADP+ [mitochondria]
   Genes: CYP4F11

1642. (No20)
   2.1786e-05 prot_Q86W10 [extracellular] + pmet_HMR_1154 [mitochondria] -> 6,7-dihydro-LTB4 [mitochondria] + NADP+ [mitochondria]
   Genes: CYP4Z1

1643. (No21)
   2.1786e-05 prot_Q9HCS2 [extracellular] + pmet_HMR_1154 [mitochondria] -> 6,7-dihydro-LTB4 [mitochondria] + NADP+ [mitochondria]
   Genes: CYP4F12

1644. (No22)
   2.1786e-05 prot_Q8N118 [extracellular] + pmet_HMR_1154 [mitochondria] -> 6,7-dihydro-LTB4 [mitochondria] + NADP+ [mitochondria]
   Genes: CYP4X1

1645. (No23)
   2.1786e-05 prot_P98187 [extracellular] + pmet_HMR_1154 [mitochondria] -> 6,7-dihydro-LTB4 [mitochondria] + NADP+ [mitochondria]
   Genes: CYP4F8

1646. (No24)
   1.177e-05 prot_P20813 [extracellular] + pmet_HMR_1154 [mitochondria] -> 6,7-dihydro-LTB4 [mitochondria] + NADP+ [mitochondria]
   Genes: CYP2B6

1647. (No25)
   2.1786e-05 prot_P24903 [extracellular] + pmet_HMR_1154 [mitochondria] -> 6,7-dihydro-LTB4 [mitochondria] + NADP+ [mitochondria]
   Genes: CYP2F1

1648. (No26)
   2.1786e-05 prot_Q16696 [extracellular] + pmet_HMR_1154 [mitochondria] -> 6,7-dihydro-LTB4 [mitochondria] + NADP+ [mitochondria]
   Genes: CYP2A13

1649. (No27)
   2.1786e-05 prot_P20853 [extracellular] + pmet_HMR_1154 [mitochondria] -> 6,7-dihydro-LTB4 [mitochondria] + NADP+ [mitochondria]
   Genes: CYP2A7

1650. (No28)
   1.177e-05 prot_P11509 [extracellular] + pmet_HMR_1154 [mitochondria] -> 6,7-dihydro-LTB4 [mitochondria] + NADP+ [mitochondria]
   Genes: CYP2A6

1651. (No2)
   2.1786e-05 prot_P10635 [extracellular] + pmet_HMR_1150 [mitochondria] -> 6,7-dihydro-5-oxo-LTB4 [mitochondria] + NADP+ [mitochondria]
   Genes: CYP2D6

1652. (No3)
   2.1786e-05 prot_P20815 [extracellular] + pmet_HMR_1150 [mitochondria] -> 6,7-dihydro-5-oxo-LTB4 [mitochondria] + NADP+ [mitochondria]
   Genes: CYP3A5

1653. (No4)
   2.1786e-05 prot_P33260 [extracellular] + pmet_HMR_1150 [mitochondria] -> 6,7-dihydro-5-oxo-LTB4 [mitochondria] + NADP+ [mitochondria]
   Genes: CYP2C18

1654. (No5)
   1.177e-05 prot_P05181 [extracellular] + pmet_HMR_1150 [mitochondria] -> 6,7-dihydro-5-oxo-LTB4 [mitochondria] + NADP+ [mitochondria]
   Genes: CYP2E1

1655. (No6)
   2.1786e-05 prot_P51589 [extracellular] + pmet_HMR_1150 [mitochondria] -> 6,7-dihydro-5-oxo-LTB4 [mitochondria] + NADP+ [mitochondria]
   Genes: CYP2J2

1656. (No7)
   5.3163e-06 prot_P11511 [extracellular] + pmet_HMR_1150 [mitochondria] -> 6,7-dihydro-5-oxo-LTB4 [mitochondria] + NADP+ [mitochondria]
   Genes: CYP19A1

1657. (No8)
   2.1786e-05 prot_Q16678 [extracellular] + pmet_HMR_1150 [mitochondria] -> 6,7-dihydro-5-oxo-LTB4 [mitochondria] + NADP+ [mitochondria]
   Genes: CYP1B1

1658. (No9)
   1.177e-05 prot_P11712 [extracellular] + pmet_HMR_1150 [mitochondria] -> 6,7-dihydro-5-oxo-LTB4 [mitochondria] + NADP+ [mitochondria]
   Genes: CYP2C9

1659. (No10)
   2.1786e-05 prot_P10632 [extracellular] + pmet_HMR_1150 [mitochondria] -> 6,7-dihydro-5-oxo-LTB4 [mitochondria] + NADP+ [mitochondria]
   Genes: CYP2C8

1660. (No11)
   2.1786e-05 prot_P04798 [extracellular] + pmet_HMR_1150 [mitochondria] -> 6,7-dihydro-5-oxo-LTB4 [mitochondria] + NADP+ [mitochondria]
   Genes: CYP1A1

1661. (No12)
   2.1786e-05 prot_P05177 [extracellular] + pmet_HMR_1150 [mitochondria] -> 6,7-dihydro-5-oxo-LTB4 [mitochondria] + NADP+ [mitochondria]
   Genes: CYP1A2

1662. (No13)
   2.1786e-05 prot_P13584 [extracellular] + pmet_HMR_1150 [mitochondria] -> 6,7-dihydro-5-oxo-LTB4 [mitochondria] + NADP+ [mitochondria]
   Genes: CYP4B1

1663. (No14)
   2.1786e-05 prot_Q7Z449 [extracellular] + pmet_HMR_1150 [mitochondria] -> 6,7-dihydro-5-oxo-LTB4 [mitochondria] + NADP+ [mitochondria]
   Genes: CYP2U1

1664. (No15)
   2.1786e-05 prot_P08684 [extracellular] + pmet_HMR_1150 [mitochondria] -> 6,7-dihydro-5-oxo-LTB4 [mitochondria] + NADP+ [mitochondria]
   Genes: CYP3A4

1665. (No16)
   2.1786e-05 prot_P24462 [extracellular] + pmet_HMR_1150 [mitochondria] -> 6,7-dihydro-5-oxo-LTB4 [mitochondria] + NADP+ [mitochondria]
   Genes: CYP3A7

1666. (No17)
   2.1786e-05 prot_Q96SQ9 [extracellular] + pmet_HMR_1150 [mitochondria] -> 6,7-dihydro-5-oxo-LTB4 [mitochondria] + NADP+ [mitochondria]
   Genes: CYP2S1

1667. (No18)
   0.0006065 prot_Q9HBI6 [extracellular] + pmet_HMR_1150 [mitochondria] -> 6,7-dihydro-5-oxo-LTB4 [mitochondria] + NADP+ [mitochondria]
   Genes: CYP4F11

1668. (No19)
   2.1786e-05 prot_Q86W10 [extracellular] + pmet_HMR_1150 [mitochondria] -> 6,7-dihydro-5-oxo-LTB4 [mitochondria] + NADP+ [mitochondria]
   Genes: CYP4Z1

1669. (No20)
   2.1786e-05 prot_Q9HCS2 [extracellular] + pmet_HMR_1150 [mitochondria] -> 6,7-dihydro-5-oxo-LTB4 [mitochondria] + NADP+ [mitochondria]
   Genes: CYP4F12

1670. (No21)
   2.1786e-05 prot_Q8N118 [extracellular] + pmet_HMR_1150 [mitochondria] -> 6,7-dihydro-5-oxo-LTB4 [mitochondria] + NADP+ [mitochondria]
   Genes: CYP4X1

1671. (No22)
   2.1786e-05 prot_P98187 [extracellular] + pmet_HMR_1150 [mitochondria] -> 6,7-dihydro-5-oxo-LTB4 [mitochondria] + NADP+ [mitochondria]
   Genes: CYP4F8

1672. (No23)
   1.177e-05 prot_P20813 [extracellular] + pmet_HMR_1150 [mitochondria] -> 6,7-dihydro-5-oxo-LTB4 [mitochondria] + NADP+ [mitochondria]
   Genes: CYP2B6

1673. (No24)
   2.1786e-05 prot_P24903 [extracellular] + pmet_HMR_1150 [mitochondria] -> 6,7-dihydro-5-oxo-LTB4 [mitochondria] + NADP+ [mitochondria]
   Genes: CYP2F1

1674. (No25)
   2.1786e-05 prot_Q16696 [extracellular] + pmet_HMR_1150 [mitochondria] -> 6,7-dihydro-5-oxo-LTB4 [mitochondria] + NADP+ [mitochondria]
   Genes: CYP2A13

1675. (No26)
   2.1786e-05 prot_P20853 [extracellular] + pmet_HMR_1150 [mitochondria] -> 6,7-dihydro-5-oxo-LTB4 [mitochondria] + NADP+ [mitochondria]
   Genes: CYP2A7

1676. (No27)
   1.177e-05 prot_P11509 [extracellular] + pmet_HMR_1150 [mitochondria] -> 6,7-dihydro-5-oxo-LTB4 [mitochondria] + NADP+ [mitochondria]
   Genes: CYP2A6

1677. (reversible) (No2)
   1.1431e-06 prot_P16152 [extracellular] + pmet_HMR_1147_REV [mitochondria] -> 5-oxo-6-trans-LTB4 [mitochondria] + H+ [mitochondria] + NADPH [mitochondria]
   Genes: CBR1

1678. (reversible) (No3)
   1.1431e-06 prot_O75828 [extracellular] + pmet_HMR_1147_REV [mitochondria] -> 5-oxo-6-trans-LTB4 [mitochondria] + H+ [mitochondria] + NADPH [mitochondria]
   Genes: CBR3

1679. (No2)
   1.5518e-06 prot_P16152 [extracellular] + pmet_HMR_1147 [mitochondria] -> 6-trans-LTB4 [mitochondria] + NADP+ [mitochondria]
   Genes: CBR1

1680. (No3)
   1.5518e-06 prot_O75828 [extracellular] + pmet_HMR_1147 [mitochondria] -> 6-trans-LTB4 [mitochondria] + NADP+ [mitochondria]
   Genes: CBR3

1681. (arm)
   5-oxo-6-trans-LTB4 + H+ + NADPH -> pmet_HMR_1148  (peroxisome)
   Genes: DHRS4 or CBR1 or CBR3

1682. (No1)
   1.5518e-06 prot_Q9BTZ2 [extracellular] + pmet_HMR_1148 [peroxisome] -> 6-trans-LTB4 [peroxisome] + NADP+ [peroxisome]
   Genes: DHRS4

1683. (reversible) (arm)
   6-trans-LTB4 + NADP+ -> pmet_HMR_1148_REV  (peroxisome)
   Genes: DHRS4 or CBR1 or CBR3

1684. (reversible) (No1)
   1.1431e-06 prot_Q9BTZ2 [extracellular] + pmet_HMR_1148_REV [peroxisome] -> 5-oxo-6-trans-LTB4 [peroxisome] + H+ [peroxisome] + NADPH [peroxisome]
   Genes: DHRS4

1685. (arm)
   5-oxo-6-trans-LTB4 + H+ + NADPH -> pmet_HMR_1152  (peroxisome)
   Genes: CYP3A43 or CYP2D6 or CYP3A5 or CYP2C18 or CYP2E1 or CYP2J2 or CYP19A1 or CYP1B1 or CYP2C9 or CYP2C8 or CYP1A1 or CYP1A2 or CYP4B1 or CYP2U1 or CYP3A4 or CYP3A7 or CYP2S1 or CYP4F11 or CYP4Z1 or CYP4F12 or CYP4X1 or CYP4F8 or CYP2B6 or CYP2F1 or CYP2A13 or CYP2A7 or CYP2A6 or CYP3A7-CYP3A51P

1686. (No1)
   2.1786e-05 prot_Q9HB55 [extracellular] + pmet_HMR_1152 [peroxisome] -> 6,7-dihydro-5-oxo-LTB4 [peroxisome] + NADP+ [peroxisome]
   Genes: CYP3A43

1687. (arm)
   6,7-dihydro-5-oxo-LTB4 + H+ + NADPH -> pmet_HMR_1156  (peroxisome)
   Genes: CYP3A43 or CYP2D6 or CYP3A5 or CYP2C18 or CYP2E1 or CYP2J2 or CYP19A1 or CYP1B1 or CYP2C9 or CYP2C8 or CYP1A1 or CYP1A2 or CYP4B1 or CYP2U1 or CYP3A4 or CYP3A7 or CYP2C19 or CYP2S1 or CYP4F11 or CYP4Z1 or CYP4F12 or CYP4X1 or CYP4F8 or CYP2B6 or CYP2F1 or CYP2A13 or CYP2A7 or CYP2A6 or CYP3A7-CYP3A51P

1688. (No1)
   2.1786e-05 prot_Q9HB55 [extracellular] + pmet_HMR_1156 [peroxisome] -> 6,7-dihydro-LTB4 [peroxisome] + NADP+ [peroxisome]
   Genes: CYP3A43

1689. (reversible) (arm)
   6,7-dihydro-LTB4 + NADP+ -> pmet_HMR_1156_REV  (peroxisome)
   Genes: CYP3A43 or CYP2D6 or CYP3A5 or CYP2C18 or CYP2E1 or CYP2J2 or CYP19A1 or CYP1B1 or CYP2C9 or CYP2C8 or CYP1A1 or CYP1A2 or CYP4B1 or CYP2U1 or CYP3A4 or CYP3A7 or CYP2C19 or CYP2S1 or CYP4F11 or CYP4Z1 or CYP4F12 or CYP4X1 or CYP4F8 or CYP2B6 or CYP2F1 or CYP2A13 or CYP2A7 or CYP2A6 or CYP3A7-CYP3A51P

1690. (reversible) (No1)
   2.2694e-06 prot_Q9HB55 [extracellular] + pmet_HMR_1156_REV [peroxisome] -> 6,7-dihydro-5-oxo-LTB4 [peroxisome] + H+ [peroxisome] + NADPH [peroxisome]
   Genes: CYP3A43

1691. (reversible) (arm)
   6,7-dihydro-5-oxo-LTB4 + NADP+ -> pmet_HMR_1152_REV  (peroxisome)
   Genes: CYP3A43 or CYP2D6 or CYP3A5 or CYP2C18 or CYP2E1 or CYP2J2 or CYP19A1 or CYP1B1 or CYP2C9 or CYP2C8 or CYP1A1 or CYP1A2 or CYP4B1 or CYP2U1 or CYP3A4 or CYP3A7 or CYP2S1 or CYP4F11 or CYP4Z1 or CYP4F12 or CYP4X1 or CYP4F8 or CYP2B6 or CYP2F1 or CYP2A13 or CYP2A7 or CYP2A6 or CYP3A7-CYP3A51P

1692. (reversible) (No1)
   2.2694e-06 prot_Q9HB55 [extracellular] + pmet_HMR_1152_REV [peroxisome] -> 5-oxo-6-trans-LTB4 [peroxisome] + H+ [peroxisome] + NADPH [peroxisome]
   Genes: CYP3A43

1693. (reversible) (No2)
   2.2694e-06 prot_P10635 [extracellular] + pmet_HMR_1152_REV [peroxisome] -> 5-oxo-6-trans-LTB4 [peroxisome] + H+ [peroxisome] + NADPH [peroxisome]
   Genes: CYP2D6

1694. (reversible) (No3)
   2.2694e-06 prot_P20815 [extracellular] + pmet_HMR_1152_REV [peroxisome] -> 5-oxo-6-trans-LTB4 [peroxisome] + H+ [peroxisome] + NADPH [peroxisome]
   Genes: CYP3A5

1695. (reversible) (No4)
   2.2694e-06 prot_P33260 [extracellular] + pmet_HMR_1152_REV [peroxisome] -> 5-oxo-6-trans-LTB4 [peroxisome] + H+ [peroxisome] + NADPH [peroxisome]
   Genes: CYP2C18

1696. (reversible) (No5)
   6.5669e-06 prot_P05181 [extracellular] + pmet_HMR_1152_REV [peroxisome] -> 5-oxo-6-trans-LTB4 [peroxisome] + H+ [peroxisome] + NADPH [peroxisome]
   Genes: CYP2E1

1697. (reversible) (No6)
   2.2694e-06 prot_P51589 [extracellular] + pmet_HMR_1152_REV [peroxisome] -> 5-oxo-6-trans-LTB4 [peroxisome] + H+ [peroxisome] + NADPH [peroxisome]
   Genes: CYP2J2

1698. (reversible) (No7)
   5.3163e-06 prot_P11511 [extracellular] + pmet_HMR_1152_REV [peroxisome] -> 5-oxo-6-trans-LTB4 [peroxisome] + H+ [peroxisome] + NADPH [peroxisome]
   Genes: CYP19A1

1699. (reversible) (No8)
   2.2694e-06 prot_Q16678 [extracellular] + pmet_HMR_1152_REV [peroxisome] -> 5-oxo-6-trans-LTB4 [peroxisome] + H+ [peroxisome] + NADPH [peroxisome]
   Genes: CYP1B1

1700. (reversible) (No9)
   6.5669e-06 prot_P11712 [extracellular] + pmet_HMR_1152_REV [peroxisome] -> 5-oxo-6-trans-LTB4 [peroxisome] + H+ [peroxisome] + NADPH [peroxisome]
   Genes: CYP2C9

1701. (reversible) (No10)
   2.2694e-06 prot_P10632 [extracellular] + pmet_HMR_1152_REV [peroxisome] -> 5-oxo-6-trans-LTB4 [peroxisome] + H+ [peroxisome] + NADPH [peroxisome]
   Genes: CYP2C8

1702. (reversible) (No11)
   2.2694e-06 prot_P04798 [extracellular] + pmet_HMR_1152_REV [peroxisome] -> 5-oxo-6-trans-LTB4 [peroxisome] + H+ [peroxisome] + NADPH [peroxisome]
   Genes: CYP1A1

1703. (reversible) (No12)
   2.2694e-06 prot_P05177 [extracellular] + pmet_HMR_1152_REV [peroxisome] -> 5-oxo-6-trans-LTB4 [peroxisome] + H+ [peroxisome] + NADPH [peroxisome]
   Genes: CYP1A2

1704. (reversible) (No13)
   2.2694e-06 prot_P13584 [extracellular] + pmet_HMR_1152_REV [peroxisome] -> 5-oxo-6-trans-LTB4 [peroxisome] + H+ [peroxisome] + NADPH [peroxisome]
   Genes: CYP4B1

1705. (reversible) (No14)
   2.2694e-06 prot_Q7Z449 [extracellular] + pmet_HMR_1152_REV [peroxisome] -> 5-oxo-6-trans-LTB4 [peroxisome] + H+ [peroxisome] + NADPH [peroxisome]
   Genes: CYP2U1

1706. (reversible) (No15)
   6.5669e-06 prot_P08684 [extracellular] + pmet_HMR_1152_REV [peroxisome] -> 5-oxo-6-trans-LTB4 [peroxisome] + H+ [peroxisome] + NADPH [peroxisome]
   Genes: CYP3A4

1707. (reversible) (No16)
   2.2694e-06 prot_P24462 [extracellular] + pmet_HMR_1152_REV [peroxisome] -> 5-oxo-6-trans-LTB4 [peroxisome] + H+ [peroxisome] + NADPH [peroxisome]
   Genes: CYP3A7

1708. (reversible) (No17)
   2.2694e-06 prot_Q96SQ9 [extracellular] + pmet_HMR_1152_REV [peroxisome] -> 5-oxo-6-trans-LTB4 [peroxisome] + H+ [peroxisome] + NADPH [peroxisome]
   Genes: CYP2S1

1709. (reversible) (No18)
   6.5669e-06 prot_Q9HBI6 [extracellular] + pmet_HMR_1152_REV [peroxisome] -> 5-oxo-6-trans-LTB4 [peroxisome] + H+ [peroxisome] + NADPH [peroxisome]
   Genes: CYP4F11

1710. (reversible) (No19)
   2.2694e-06 prot_Q86W10 [extracellular] + pmet_HMR_1152_REV [peroxisome] -> 5-oxo-6-trans-LTB4 [peroxisome] + H+ [peroxisome] + NADPH [peroxisome]
   Genes: CYP4Z1

1711. (reversible) (No20)
   2.2694e-06 prot_Q9HCS2 [extracellular] + pmet_HMR_1152_REV [peroxisome] -> 5-oxo-6-trans-LTB4 [peroxisome] + H+ [peroxisome] + NADPH [peroxisome]
   Genes: CYP4F12

1712. (reversible) (No21)
   2.2694e-06 prot_Q8N118 [extracellular] + pmet_HMR_1152_REV [peroxisome] -> 5-oxo-6-trans-LTB4 [peroxisome] + H+ [peroxisome] + NADPH [peroxisome]
   Genes: CYP4X1

1713. (reversible) (No22)
   2.2694e-06 prot_P98187 [extracellular] + pmet_HMR_1152_REV [peroxisome] -> 5-oxo-6-trans-LTB4 [peroxisome] + H+ [peroxisome] + NADPH [peroxisome]
   Genes: CYP4F8

1714. (reversible) (No23)
   6.5669e-06 prot_P20813 [extracellular] + pmet_HMR_1152_REV [peroxisome] -> 5-oxo-6-trans-LTB4 [peroxisome] + H+ [peroxisome] + NADPH [peroxisome]
   Genes: CYP2B6

1715. (reversible) (No24)
   2.2694e-06 prot_P24903 [extracellular] + pmet_HMR_1152_REV [peroxisome] -> 5-oxo-6-trans-LTB4 [peroxisome] + H+ [peroxisome] + NADPH [peroxisome]
   Genes: CYP2F1

1716. (reversible) (No25)
   2.2694e-06 prot_Q16696 [extracellular] + pmet_HMR_1152_REV [peroxisome] -> 5-oxo-6-trans-LTB4 [peroxisome] + H+ [peroxisome] + NADPH [peroxisome]
   Genes: CYP2A13

1717. (reversible) (No26)
   2.2694e-06 prot_P20853 [extracellular] + pmet_HMR_1152_REV [peroxisome] -> 5-oxo-6-trans-LTB4 [peroxisome] + H+ [peroxisome] + NADPH [peroxisome]
   Genes: CYP2A7

1718. (reversible) (No27)
   6.5669e-06 prot_P11509 [extracellular] + pmet_HMR_1152_REV [peroxisome] -> 5-oxo-6-trans-LTB4 [peroxisome] + H+ [peroxisome] + NADPH [peroxisome]
   Genes: CYP2A6

1719. (reversible) (arm)
   6,7-dihydro-5-oxo-LTB4 + ATP + CoA -> pmet_HMR_1160_REV  (peroxisome)
   Genes: ACSL4 or ACSBG1 or ACSL3 or ACSBG2 or SLC27A2 or ACSL1 or ACSL6 or ACSL5 or MEIKIN

1720. (reversible) (No1)
   0.0095785 prot_O60488 [extracellular] + pmet_HMR_1160_REV [peroxisome] -> 5-oxo-12(R)-hydroxy-eicosa-(8E,10E,14Z)-trienoyl-CoA [peroxisome] + AMP [peroxisome] + PPi [peroxisome]
   Genes: ACSL4

1721. (arm)
   5-oxo-12(R)-hydroxy-eicosa-(8E,10E,14Z)-trienoyl-CoA + AMP + PPi -> pmet_HMR_1160  (peroxisome)
   Genes: ACSL4 or ACSBG1 or ACSL3 or ACSBG2 or SLC27A2 or ACSL1 or ACSL6 or ACSL5 or MEIKIN

1722. (No1)
   0.00023148 prot_O60488 [extracellular] + pmet_HMR_1160 [peroxisome] -> 6,7-dihydro-5-oxo-LTB4 [peroxisome] + ATP [peroxisome] + CoA [peroxisome]
   Genes: ACSL4

1723. (No2)
   0.00023148 prot_Q96GR2 [extracellular] + pmet_HMR_1160 [peroxisome] -> 6,7-dihydro-5-oxo-LTB4 [peroxisome] + ATP [peroxisome] + CoA [peroxisome]
   Genes: ACSBG1

1724. (No3)
   0.00023148 prot_O95573 [extracellular] + pmet_HMR_1160 [peroxisome] -> 6,7-dihydro-5-oxo-LTB4 [peroxisome] + ATP [peroxisome] + CoA [peroxisome]
   Genes: ACSL3

1725. (No4)
   0.00023148 prot_Q5FVE4 [extracellular] + pmet_HMR_1160 [peroxisome] -> 6,7-dihydro-5-oxo-LTB4 [peroxisome] + ATP [peroxisome] + CoA [peroxisome]
   Genes: ACSBG2

1726. (No5)
   0.00023148 prot_O14975 [extracellular] + pmet_HMR_1160 [peroxisome] -> 6,7-dihydro-5-oxo-LTB4 [peroxisome] + ATP [peroxisome] + CoA [peroxisome]
   Genes: SLC27A2

1727. (No6)
   0.00023148 prot_P33121 [extracellular] + pmet_HMR_1160 [peroxisome] -> 6,7-dihydro-5-oxo-LTB4 [peroxisome] + ATP [peroxisome] + CoA [peroxisome]
   Genes: ACSL1

1728. (No7)
   0.00023148 prot_Q9UKU0 [extracellular] + pmet_HMR_1160 [peroxisome] -> 6,7-dihydro-5-oxo-LTB4 [peroxisome] + ATP [peroxisome] + CoA [peroxisome]
   Genes: ACSL6

1729. (No8)
   0.00023148 prot_Q9ULC5 [extracellular] + pmet_HMR_1160 [peroxisome] -> 6,7-dihydro-5-oxo-LTB4 [peroxisome] + ATP [peroxisome] + CoA [peroxisome]
   Genes: ACSL5

1730. (No9)
   0.00023148 prot_A0A087WXM9 [extracellular] + pmet_HMR_1160 [peroxisome] -> 6,7-dihydro-5-oxo-LTB4 [peroxisome] + ATP [peroxisome] + CoA [peroxisome]
   Genes: MEIKIN

1731. (arm)
   5-oxo-12(R)-hydroxy-eicosa-(8E,10E,14Z)-trienoyl-CoA + O2 -> pmet_HMR_1162  (peroxisome)
   Genes: ACOX3 or ACOX1

1732. (No1)
   12.8601 prot_O15254 [extracellular] + pmet_HMR_1162 [peroxisome] -> 5-oxo-12(R)-hydroxy-eicosa-(2E,8E,10E,14Z)-tetraenoyl-CoA [peroxisome] + H2O2 [peroxisome]
   Genes: ACOX3

1733. (No1)
   5-oxo-12(R)-hydroxy-eicosa-(2E,8E,10E,14Z)-tetraenoyl-CoA [peroxisome] + H2O [peroxisome] + 1.5288e-07 prot_P40939 [extracellular] + 1.5288e-07 prot_Q08426 [extracellular] + 1.5288e-07 prot_O75521 [extracellular] + 1.5288e-07 prot_P42126 [extracellular] -> 3(S),12(R)-dihydroxy-5-oxo-eicosa-(8E,10E,14Z)-trienoyl-CoA [peroxisome]
   Genes: HADHA and EHHADH and ECI1 and ECI2

1734. (No1)
   3(S),12(R)-dihydroxy-5-oxo-eicosa-(8E,10E,14Z)-trienoyl-CoA [peroxisome] + NAD+ [peroxisome] + 1.5288e-07 prot_Q08426 [extracellular] + 1.5288e-07 prot_P09110 [extracellular] + 1.5288e-07 prot_P51659 [extracellular] -> 3,5-dioxo-12(R)-hydroxy-eicosa-(8E,10E,14Z)-trienoyl-CoA [peroxisome] + H+ [peroxisome] + NADH [peroxisome]
   Genes: ACAA1 and EHHADH and HSD17B4

1735. (No1)
   3,5-dioxo-12(R)-hydroxy-eicosa-(8E,10E,14Z)-trienoyl-CoA [peroxisome] + CoA [peroxisome] + 1.8769e-05 prot_P09110 [extracellular] + 1.8769e-05 prot_Q9ULV0 [extracellular] -> 3-oxo-10(R)-hydroxy-octadeca-(6E,8E,12Z)-trienoyl-CoA [peroxisome] + acetyl-CoA [peroxisome]
   Genes: ACAA1 and MYO5B

1736. (arm)
   3-oxo-10(R)-hydroxy-octadeca-(6E,8E,12Z)-trienoyl-CoA + H2O -> pmet_HMR_1171  (peroxisome)
   Genes: ACOT7 or ACOT2 or BAAT or ACOT4 or ACOT1 or ACOT6

1737. (No1)
   8.4175e-07 prot_O00154 [extracellular] + pmet_HMR_1171 [peroxisome] -> 3-oxo-10(R)-hydroxy-octadeca-(6E,8E,12Z)-trienoate [peroxisome] + CoA [peroxisome] + H+ [peroxisome]
   Genes: ACOT7

1738. (No2)
   8.4175e-07 prot_P49753 [extracellular] + pmet_HMR_1171 [peroxisome] -> 3-oxo-10(R)-hydroxy-octadeca-(6E,8E,12Z)-trienoate [peroxisome] + CoA [peroxisome] + H+ [peroxisome]
   Genes: ACOT2

1739. (No3)
   8.4175e-07 prot_Q14032 [extracellular] + pmet_HMR_1171 [peroxisome] -> 3-oxo-10(R)-hydroxy-octadeca-(6E,8E,12Z)-trienoate [peroxisome] + CoA [peroxisome] + H+ [peroxisome]
   Genes: BAAT

1740. (No4)
   8.4175e-07 prot_Q8N9L9 [extracellular] + pmet_HMR_1171 [peroxisome] -> 3-oxo-10(R)-hydroxy-octadeca-(6E,8E,12Z)-trienoate [peroxisome] + CoA [peroxisome] + H+ [peroxisome]
   Genes: ACOT4

1741. (No5)
   8.4175e-07 prot_Q86TX2 [extracellular] + pmet_HMR_1171 [peroxisome] -> 3-oxo-10(R)-hydroxy-octadeca-(6E,8E,12Z)-trienoate [peroxisome] + CoA [peroxisome] + H+ [peroxisome]
   Genes: ACOT1

1742. (No6)
   1.5964e-07 prot_Q3I5F7 [extracellular] + pmet_HMR_1171 [peroxisome] -> 3-oxo-10(R)-hydroxy-octadeca-(6E,8E,12Z)-trienoate [peroxisome] + CoA [peroxisome] + H+ [peroxisome]
   Genes: ACOT6

1743. (No2)
   12.8601 prot_Q15067 [extracellular] + pmet_HMR_1162 [peroxisome] -> 5-oxo-12(R)-hydroxy-eicosa-(2E,8E,10E,14Z)-tetraenoyl-CoA [peroxisome] + H2O2 [peroxisome]
   Genes: ACOX1

1744. (reversible) (No2)
   0.0095785 prot_Q96GR2 [extracellular] + pmet_HMR_1160_REV [peroxisome] -> 5-oxo-12(R)-hydroxy-eicosa-(8E,10E,14Z)-trienoyl-CoA [peroxisome] + AMP [peroxisome] + PPi [peroxisome]
   Genes: ACSBG1

1745. (reversible) (No3)
   0.0095785 prot_O95573 [extracellular] + pmet_HMR_1160_REV [peroxisome] -> 5-oxo-12(R)-hydroxy-eicosa-(8E,10E,14Z)-trienoyl-CoA [peroxisome] + AMP [peroxisome] + PPi [peroxisome]
   Genes: ACSL3

1746. (reversible) (No4)
   0.0095785 prot_Q5FVE4 [extracellular] + pmet_HMR_1160_REV [peroxisome] -> 5-oxo-12(R)-hydroxy-eicosa-(8E,10E,14Z)-trienoyl-CoA [peroxisome] + AMP [peroxisome] + PPi [peroxisome]
   Genes: ACSBG2

1747. (reversible) (No5)
   0.0095785 prot_O14975 [extracellular] + pmet_HMR_1160_REV [peroxisome] -> 5-oxo-12(R)-hydroxy-eicosa-(8E,10E,14Z)-trienoyl-CoA [peroxisome] + AMP [peroxisome] + PPi [peroxisome]
   Genes: SLC27A2

1748. (reversible) (No6)
   0.0095785 prot_P33121 [extracellular] + pmet_HMR_1160_REV [peroxisome] -> 5-oxo-12(R)-hydroxy-eicosa-(8E,10E,14Z)-trienoyl-CoA [peroxisome] + AMP [peroxisome] + PPi [peroxisome]
   Genes: ACSL1

1749. (reversible) (No7)
   0.0095785 prot_Q9UKU0 [extracellular] + pmet_HMR_1160_REV [peroxisome] -> 5-oxo-12(R)-hydroxy-eicosa-(8E,10E,14Z)-trienoyl-CoA [peroxisome] + AMP [peroxisome] + PPi [peroxisome]
   Genes: ACSL6

1750. (reversible) (No8)
   0.0095785 prot_Q9ULC5 [extracellular] + pmet_HMR_1160_REV [peroxisome] -> 5-oxo-12(R)-hydroxy-eicosa-(8E,10E,14Z)-trienoyl-CoA [peroxisome] + AMP [peroxisome] + PPi [peroxisome]
   Genes: ACSL5

1751. (reversible) (No9)
   0.0095785 prot_A0A087WXM9 [extracellular] + pmet_HMR_1160_REV [peroxisome] -> 5-oxo-12(R)-hydroxy-eicosa-(8E,10E,14Z)-trienoyl-CoA [peroxisome] + AMP [peroxisome] + PPi [peroxisome]
   Genes: MEIKIN

1752. (reversible) (No2)
   2.2694e-06 prot_P10635 [extracellular] + pmet_HMR_1156_REV [peroxisome] -> 6,7-dihydro-5-oxo-LTB4 [peroxisome] + H+ [peroxisome] + NADPH [peroxisome]
   Genes: CYP2D6

1753. (reversible) (No3)
   2.2694e-06 prot_P20815 [extracellular] + pmet_HMR_1156_REV [peroxisome] -> 6,7-dihydro-5-oxo-LTB4 [peroxisome] + H+ [peroxisome] + NADPH [peroxisome]
   Genes: CYP3A5

1754. (reversible) (No4)
   2.2694e-06 prot_P33260 [extracellular] + pmet_HMR_1156_REV [peroxisome] -> 6,7-dihydro-5-oxo-LTB4 [peroxisome] + H+ [peroxisome] + NADPH [peroxisome]
   Genes: CYP2C18

1755. (reversible) (No5)
   6.5669e-06 prot_P05181 [extracellular] + pmet_HMR_1156_REV [peroxisome] -> 6,7-dihydro-5-oxo-LTB4 [peroxisome] + H+ [peroxisome] + NADPH [peroxisome]
   Genes: CYP2E1

1756. (reversible) (No6)
   2.2694e-06 prot_P51589 [extracellular] + pmet_HMR_1156_REV [peroxisome] -> 6,7-dihydro-5-oxo-LTB4 [peroxisome] + H+ [peroxisome] + NADPH [peroxisome]
   Genes: CYP2J2

1757. (reversible) (No7)
   5.3163e-06 prot_P11511 [extracellular] + pmet_HMR_1156_REV [peroxisome] -> 6,7-dihydro-5-oxo-LTB4 [peroxisome] + H+ [peroxisome] + NADPH [peroxisome]
   Genes: CYP19A1

1758. (reversible) (No8)
   2.2694e-06 prot_Q16678 [extracellular] + pmet_HMR_1156_REV [peroxisome] -> 6,7-dihydro-5-oxo-LTB4 [peroxisome] + H+ [peroxisome] + NADPH [peroxisome]
   Genes: CYP1B1

1759. (reversible) (No9)
   6.5669e-06 prot_P11712 [extracellular] + pmet_HMR_1156_REV [peroxisome] -> 6,7-dihydro-5-oxo-LTB4 [peroxisome] + H+ [peroxisome] + NADPH [peroxisome]
   Genes: CYP2C9

1760. (reversible) (No10)
   2.2694e-06 prot_P10632 [extracellular] + pmet_HMR_1156_REV [peroxisome] -> 6,7-dihydro-5-oxo-LTB4 [peroxisome] + H+ [peroxisome] + NADPH [peroxisome]
   Genes: CYP2C8

1761. (reversible) (No11)
   2.2694e-06 prot_P04798 [extracellular] + pmet_HMR_1156_REV [peroxisome] -> 6,7-dihydro-5-oxo-LTB4 [peroxisome] + H+ [peroxisome] + NADPH [peroxisome]
   Genes: CYP1A1

1762. (reversible) (No12)
   2.2694e-06 prot_P05177 [extracellular] + pmet_HMR_1156_REV [peroxisome] -> 6,7-dihydro-5-oxo-LTB4 [peroxisome] + H+ [peroxisome] + NADPH [peroxisome]
   Genes: CYP1A2

1763. (reversible) (No13)
   2.2694e-06 prot_P13584 [extracellular] + pmet_HMR_1156_REV [peroxisome] -> 6,7-dihydro-5-oxo-LTB4 [peroxisome] + H+ [peroxisome] + NADPH [peroxisome]
   Genes: CYP4B1

1764. (reversible) (No14)
   2.2694e-06 prot_Q7Z449 [extracellular] + pmet_HMR_1156_REV [peroxisome] -> 6,7-dihydro-5-oxo-LTB4 [peroxisome] + H+ [peroxisome] + NADPH [peroxisome]
   Genes: CYP2U1

1765. (reversible) (No15)
   6.5669e-06 prot_P08684 [extracellular] + pmet_HMR_1156_REV [peroxisome] -> 6,7-dihydro-5-oxo-LTB4 [peroxisome] + H+ [peroxisome] + NADPH [peroxisome]
   Genes: CYP3A4

1766. (reversible) (No16)
   2.2694e-06 prot_P24462 [extracellular] + pmet_HMR_1156_REV [peroxisome] -> 6,7-dihydro-5-oxo-LTB4 [peroxisome] + H+ [peroxisome] + NADPH [peroxisome]
   Genes: CYP3A7

1767. (reversible) (No17)
   6.5669e-06 prot_P33261 [extracellular] + pmet_HMR_1156_REV [peroxisome] -> 6,7-dihydro-5-oxo-LTB4 [peroxisome] + H+ [peroxisome] + NADPH [peroxisome]
   Genes: CYP2C19

1768. (reversible) (No18)
   2.2694e-06 prot_Q96SQ9 [extracellular] + pmet_HMR_1156_REV [peroxisome] -> 6,7-dihydro-5-oxo-LTB4 [peroxisome] + H+ [peroxisome] + NADPH [peroxisome]
   Genes: CYP2S1

1769. (reversible) (No19)
   6.5669e-06 prot_Q9HBI6 [extracellular] + pmet_HMR_1156_REV [peroxisome] -> 6,7-dihydro-5-oxo-LTB4 [peroxisome] + H+ [peroxisome] + NADPH [peroxisome]
   Genes: CYP4F11

1770. (reversible) (No20)
   2.2694e-06 prot_Q86W10 [extracellular] + pmet_HMR_1156_REV [peroxisome] -> 6,7-dihydro-5-oxo-LTB4 [peroxisome] + H+ [peroxisome] + NADPH [peroxisome]
   Genes: CYP4Z1

1771. (reversible) (No21)
   2.2694e-06 prot_Q9HCS2 [extracellular] + pmet_HMR_1156_REV [peroxisome] -> 6,7-dihydro-5-oxo-LTB4 [peroxisome] + H+ [peroxisome] + NADPH [peroxisome]
   Genes: CYP4F12

1772. (reversible) (No22)
   2.2694e-06 prot_Q8N118 [extracellular] + pmet_HMR_1156_REV [peroxisome] -> 6,7-dihydro-5-oxo-LTB4 [peroxisome] + H+ [peroxisome] + NADPH [peroxisome]
   Genes: CYP4X1

1773. (reversible) (No23)
   2.2694e-06 prot_P98187 [extracellular] + pmet_HMR_1156_REV [peroxisome] -> 6,7-dihydro-5-oxo-LTB4 [peroxisome] + H+ [peroxisome] + NADPH [peroxisome]
   Genes: CYP4F8

1774. (reversible) (No24)
   6.5669e-06 prot_P20813 [extracellular] + pmet_HMR_1156_REV [peroxisome] -> 6,7-dihydro-5-oxo-LTB4 [peroxisome] + H+ [peroxisome] + NADPH [peroxisome]
   Genes: CYP2B6

1775. (reversible) (No25)
   2.2694e-06 prot_P24903 [extracellular] + pmet_HMR_1156_REV [peroxisome] -> 6,7-dihydro-5-oxo-LTB4 [peroxisome] + H+ [peroxisome] + NADPH [peroxisome]
   Genes: CYP2F1